Threonine and Lysine Metabolism in Butyricicoccus pullicaecorum 1 2
Subsystem of EMBL GEMs Butyricicoccus pullicaecorum 1 2, a genome-scale metabolic model of Butyricicoccus pullicaecorum 1 2. It holds 13 reactions and 15 genes.
The model file names no subsystems; reactions are grouped by the subsystem or pathway that their identifiers have in BiGG, VMH, KEGG or MetaCyc, so a group may be only a fragment of its pathway.

- L-Aspartate + ATP ⇌ 4-Phospho-L-aspartate + ADP in the cytosol. Aspartate kinase (EC 2.7.2.4), encoded by B5F17_RS00510.
- L-Allo-threonine + NADP+ ⇌ L-2-Amino-3-oxobutanoate + H+ + NADPH in the cytosol. L-allo-threonine dehydrogenase (EC 1.1.1.381), encoded by WP_016147825.1.
- L-Homoserine + NADP+ ⇌ L-Aspartate 4-semialdehyde + H+ + NADPH in the cytosol. Homoserine dehydrogenase (NADPH) (EC 1.1.1.3), encoded by B5F17_RS00500.
- L-Aspartate 4-semialdehyde + Pyruvate → 2,3-Dihydrodipicolinate + H+ + 2 H2O in the cytosol. Dihydrodipicolinate synthase, encoded by WP_016146573.1.
- 2,3-Dihydrodipicolinate + H+ + NADPH → NADP+ + 2,3,4,5-Tetrahydrodipicolinate in the cytosol. Dihydrodipicolinate reductase (NADPH) (EC 1.3.1.26), encoded by WP_016146572.1.
- H2O + Succinyl-CoA + 2,3,4,5-Tetrahydrodipicolinate → CoA + N-Succinyl-2-L-amino-6-oxoheptanedioate in the cytosol. Tetrahydrodipicolinate succinylase (EC 2.3.1.117), no gene assigned.
- 2-Oxoglutarate + N-Succinyl-LL-2,6-diaminoheptanedioate ⇌ L-Glutamate + N-Succinyl-2-L-amino-6-oxoheptanedioate in the cytosol. Succinyldiaminopimelate transaminase (EC 2.6.1.17), encoded by WP_016147087.1 or WP_016148553.1.
- ATP + L-Homoserine → ADP + H+ + O-Phospho-L-homoserine in the cytosol. Homoserine kinase (EC 2.7.1.39), encoded by WP_016148321.1.
- H2O + O-Phospho-L-homoserine → Phosphate + L-Threonine in the cytosol. Threonine synthase (EC 4.2.3.1), encoded by WP_016146905.1.
- H2O + N-Succinyl-LL-2,6-diaminoheptanedioate → LL-2,6-Diaminoheptanedioate + Succinate in the cytosol. Succinyl-diaminopimelate desuccinylase (EC 3.5.1.18), encoded by B5F17_RS09365 or WP_016147416.1.
- LL-2,6-Diaminoheptanedioate ⇌ Meso-2,6-Diaminoheptanedioate in the cytosol. Diaminopimelate epimerase (EC 5.1.1.7), encoded by WP_016147616.1.
- Meso-2,6-Diaminoheptanedioate + H+ → CO2 + L-Lysine in the cytosol. Diaminopimelate decarboxylase (EC 4.1.1.20), encoded by WP_016147656.1.
- H+ + L-Lysine → 1,5-Diaminopentane + CO2 in the cytosol. Lysine decarboxylase (EC 4.1.1.18), encoded by WP_016146924.1 or WP_016147542.1.

Genes: B5F17_RS00510, WP_016147825.1, WP_016147656.1, WP_016147616.1, WP_016146572.1, WP_016146573.1, B5F17_RS00500, WP_016148321.1, WP_016146924.1, WP_016147542.1, B5F17_RS09365, WP_016147416.1, WP_016147087.1, WP_016148553.1, WP_016146905.1